# Lipoic acid metabolism - Methanosphaera sp. BMS
KEGG pathway metb00785
Organism: Methanosphaera sp. BMS (Prokaryotes > Archaea > Methanobacteriota > Methanosphaera)
Genes are placed on KEGG's reference pathway by orthology. The organism may not use every step.
Only part of this genome's gene assignments is listed here.
Class: Metabolism > Metabolism of cofactors and vitamins

Reactions:
* Enzyme N6-(dihydrolipoyl)lysine <=> Enzyme N6-(lipoyl)lysine. Enzyme N6-(dihydrolipoyl)lysine + NAD+ <=> Enzyme N6-(lipoyl)lysine + NADH + H+ (R07618, EC 1.8.1.4). Catalysed by dihydrolipoyl dehydrogenase: AW729_10505.
* Dihydrolipoylprotein <=> Lipoylprotein. Dihydrolipoylprotein + NAD+ <=> Lipoylprotein + NADH + H+ (R03815, EC 1.8.1.4). Catalysed by dihydrolipoyl dehydrogenase: AW729_10505.

Modules complete in this genome:
* Pyruvate oxidation, pyruvate => acetyl-CoA (M00307)
